# Cardiolipin Biosynthesis CL(a-13:0/i-19:0/i-16:0/i-16:0) (SMP0047702, PW048608)

Organism: Homo sapiens
Category: Disease

## Summary
Cardiolipin (CL) is an important component of the inner mitochondrial membrane where it constitutes about 20% of the total lipid composition. It is essential for the optimal function of numerous enzymes that are involved in mitochondrial energy metabolism. (Wikipedia) Cardiolipin biosynthesis occurs mainly in the mitochondria, but there also exists an alternative synthesis route for CDP-diacylglycerol that takes place in the endoplasmic reticulum. This second route may supplement this pathway. All membrane-localized enzymes are coloured dark green in the image. First, dihydroxyacetone phosphate (or glycerone phosphate) from glycolysis is used by the cytosolic enzyme glycerol-3-phosphate dehydrogenase [NAD(+)] to synthesize sn-glycerol 3-phosphate. Second, the mitochondrial outer membrane enzyme glycerol-3-phosphate acyltransferase esterifies an acyl-group to the sn-1 position of sn-glycerol 3-phosphate to form 1-acyl-sn-glycerol 3-phosphate (lysophosphatidic acid or LPA). Third, the enzyme 1-acyl-sn-glycerol-3-phosphate acyltransferase converts LPA into phosphatidic acid (PA or 1,2-diacyl-sn-glycerol 3-phosphate) by esterifying an acyl-group to the sn-2 position of the glycerol backbone. PA is then transferred to the inner mitochondrial membrane to continue cardiolipin synthesis. Fourth, magnesium-dependent phosphatidate cytidylyltransferase catalyzes the conversion of PA into CDP-diacylglycerol. Fifth, CDP-diacylglycerol--glycerol-3-phosphate 3-phosphatidyltransferase synthesizes phosphatidylglycerophosphate (PGP). Sixth, phosphatidylglycerophosphatase and protein-tyrosine phosphatase dephosphorylates PGP to form phosphatidylglycerol (PG). Last, cardiolipin synthase catalyzes the synthesis of cardiolipin by transferring a phosphatidyl group from a second CDP-diacylglycerol to PG. It requires a divalent metal cation cofactor. Newly synthesized cardiolipins undergo remodeling, a process carried out by the enzyme tafazzin. A mutated tafazzin gene disrupts this post-synthetic remodeling and causes Barth syndrome (BTHS), an X-linked human disease (PMID: 16973164). BTHS patients seem to lack acyl specificity and consequently, many potential cardiolipin species can exist (PMID: 16226238).

## Steps
1. NADH + Dihydroxyacetone phosphate + Hydrogen Ion => NAD + Glycerol 3-phosphate; catalysed by Glycerol-3-phosphate dehydrogenase [NAD(+)], cytoplasmic (GPD1)
2. Anteisotridecanoyl-CoA + Glycerol 3-phosphate => Coenzyme A + LPA(a-13:0/0:0); catalysed by Glycerol-3-phosphate acyltransferase 1, mitochondrial (GPAM)
3. LPA(a-13:0/0:0) + Isononadecanoyl-CoA => Coenzyme A + PA(a-13:0/i-19:0); catalysed by 1-acyl-sn-glycerol-3-phosphate acyltransferase epsilon (AGPAT5)
4. Cytidine triphosphate + PA(a-13:0/i-19:0) => CDP-DG(a-13:0/i-19:0) + Pyrophosphate; catalysed by Phosphatidate cytidylyltransferase 2 (CDS2); EC 2.7.7.41
5. CDP-DG(a-13:0/i-19:0) + Glycerol 3-phosphate => Cytidine monophosphate + PGP(a-13:0/i-19:0); catalysed by CDP-diacylglycerol--glycerol-3-phosphate 3-phosphatidyltransferase, mitochondrial (PGS1); EC 2.7.8.5
6. Water + PGP(a-13:0/i-19:0) => PG(a-13:0/i-19:0) + Phosphate; catalysed by Phosphatidylglycerophosphatase and protein-tyrosine phosphatase 1 (PTPMT1)
7. PG(a-13:0/i-19:0) + CDP-DG(i-16:0/i-16:0) => Cytidine monophosphate + CL(a-13:0/i-19:0/i-16:0/i-16:0); catalysed by Cardiolipin synthase (CRLS1)

## Linked pathways
Glycolysis via Dihydroxyacetone phosphate

## Proteins
Phosphatidate cytidylyltransferase 2 (CDS2, O95674); Cardiolipin synthase (CRLS1, Q9UJA2); CDP-diacylglycerol--glycerol-3-phosphate 3-phosphatidyltransferase, mitochondrial (PGS1, Q32NB8); Glycerol-3-phosphate acyltransferase 1, mitochondrial (GPAM, Q9HCL2); Glycerol-3-phosphate dehydrogenase [NAD(+)], cytoplasmic (GPD1, P21695); Phosphatidylglycerophosphatase and protein-tyrosine phosphatase 1 (PTPMT1, Q8WUK0); 1-acyl-sn-glycerol-3-phosphate acyltransferase epsilon (AGPAT5, Q9NUQ2)

## Metabolites
Anteisotridecanoyl-CoA; CDP-DG(a-13:0/i-19:0); CDP-DG(i-16:0/i-16:0); CL(a-13:0/i-19:0/i-16:0/i-16:0); Coenzyme A; Cytidine monophosphate; Cytidine triphosphate; Dihydroxyacetone phosphate; Glycerol 3-phosphate; Hydrogen Ion; Isononadecanoyl-CoA; LPA(a-13:0/0:0); NAD; NADH; PA(a-13:0/i-19:0); PG(a-13:0/i-19:0); PGP(a-13:0/i-19:0); Phosphate; Pyrophosphate; Water

## References
PMID 16678169, PMID 21173190, PMID 22409430, PMID 18238778, PMID 16460752, PMID 24549054, PMID 7772607, PMID 14702039, PMID 17974005